A KEGG organism pathway
Organism: Fusobacterium hwasookii (Prokaryotes > Bacteria > Fusobacteriota > Fusobacterium)
The steps and any description are KEGG's general ones. This genome's genes are matched to them by orthology.

Reaction sequence 1
(1) Pyruvate => (S)-2-Acetolactate. (S)-2-Acetolactate + CO2 <=> 2 Pyruvate (R00226, EC 2.2.1.6). Catalysed by acetolactate synthase I/II/III large subunit: RN87_01985; acetolactate synthase I/III small subunit: RN87_01990.
(2) (S)-2-Acetolactate <=> 3-Hydroxy-3-methyl-2-oxobutanoic acid (R05071, EC 1.1.1.86). Catalysed by ketol-acid reductoisomerase: RN87_02020.
(3) 3-Hydroxy-3-methyl-2-oxobutanoic acid => (R)-2,3-Dihydroxy-3-methylbutanoate. (R)-2,3-Dihydroxy-3-methylbutanoate + NADP+ <=> 3-Hydroxy-3-methyl-2-oxobutanoic acid + NADPH + H+ (R04440, EC 1.1.1.86). Catalysed by ketol-acid reductoisomerase: RN87_02020.
  Alternative to steps 2-3: (S)-2-Acetolactate => (R)-2,3-Dihydroxy-3-methylbutanoate. (R)-2,3-Dihydroxy-3-methylbutanoate + NADP+ <=> (S)-2-Acetolactate + NADPH + H+ (R04439, EC 1.1.1.86). Catalysed by ketol-acid reductoisomerase: RN87_02020.
(4) (R)-2,3-Dihydroxy-3-methylbutanoate => 3-Methyl-2-oxobutanoic acid. (R)-2,3-Dihydroxy-3-methylbutanoate <=> 3-Methyl-2-oxobutanoic acid + H2O (R04441, EC 4.2.1.9). Catalysed by dihydroxy-acid dehydratase: RN87_01975.
(5) 3-Methyl-2-oxobutanoic acid <=> L-Valine. L-Valine + 2-Oxoglutarate <=> 3-Methyl-2-oxobutanoic acid + L-Glutamate (R01214, EC 2.6.1.42). Catalysed by branched-chain amino acid aminotransferase: RN87_09830.
(6) New starting compound: 2-Oxobutanoate => (S)-2-Aceto-2-hydroxybutanoate. Pyruvate + 2-Oxobutanoate <=> (S)-2-Aceto-2-hydroxybutanoate + CO2 (R08648, EC 2.2.1.6). Catalysed by acetolactate synthase I/II/III large subunit: RN87_01985; acetolactate synthase I/III small subunit: RN87_01990.
(7) (S)-2-Aceto-2-hydroxybutanoate <=> (R)-3-Hydroxy-3-methyl-2-oxopentanoate (R05069, EC 1.1.1.86). Catalysed by ketol-acid reductoisomerase: RN87_02020.
(8) (R)-3-Hydroxy-3-methyl-2-oxopentanoate => (R)-2,3-Dihydroxy-3-methylpentanoate. (R)-2,3-Dihydroxy-3-methylpentanoate + NADP+ <=> (R)-3-Hydroxy-3-methyl-2-oxopentanoate + NADPH + H+ (R05068, EC 1.1.1.86). Catalysed by ketol-acid reductoisomerase: RN87_02020.
(9) (R)-2,3-Dihydroxy-3-methylpentanoate => (S)-3-Methyl-2-oxopentanoic acid. (R)-2,3-Dihydroxy-3-methylpentanoate <=> (S)-3-Methyl-2-oxopentanoic acid + H2O (R05070, EC 4.2.1.9). Catalysed by dihydroxy-acid dehydratase: RN87_01975.
(10) (S)-3-Methyl-2-oxopentanoic acid <=> L-Isoleucine. L-Isoleucine + 2-Oxoglutarate <=> (S)-3-Methyl-2-oxopentanoic acid + L-Glutamate (R02199, EC 2.6.1.42). Catalysed by branched-chain amino acid aminotransferase: RN87_09830.

Reaction sequence 2
(1) 3-Methyl-2-oxobutanoic acid + Acetyl-CoA => alpha-Isopropylmalate. alpha-Isopropylmalate + CoA <=> Acetyl-CoA + 3-Methyl-2-oxobutanoic acid + H2O (R01213, EC 2.3.3.13). Catalysed by 2-isopropylmalate synthase: RN87_01995.
(2) alpha-Isopropylmalate => (2R,3S)-3-Isopropylmalate. alpha-Isopropylmalate <=> 2-Isopropylmaleate + H2O (R03968, EC 4.2.1.33). Catalysed by 3-isopropylmalate/(R)-2-methylmalate dehydratase large subunit: RN87_02000; 3-isopropylmalate/(R)-2-methylmalate dehydratase small subunit: leuD (RN87_02005). Then: (2R,3S)-3-Isopropylmalate <=> 2-Isopropylmaleate + H2O (R04001, EC 4.2.1.33). Catalysed by 3-isopropylmalate/(R)-2-methylmalate dehydratase large subunit: RN87_02000; 3-isopropylmalate/(R)-2-methylmalate dehydratase small subunit: leuD.
(3) (2R,3S)-3-Isopropylmalate => 4-Methyl-2-oxopentanoate. (2R,3S)-3-Isopropylmalate + NAD+ <=> (2S)-2-Isopropyl-3-oxosuccinate + NADH + H+ (R04426, EC 1.1.1.85). Catalysed by 3-isopropylmalate dehydrogenase: RN87_02010. Then: 4-Methyl-2-oxopentanoate + CO2 <=> (2S)-2-Isopropyl-3-oxosuccinate (R01652). Non-enzymatic.

Reaction sequence 3 (genes listed for only part of it)
(1) Pyruvate => (R)-2-Methylmalate. Reaction R07399. No gene is listed for this step.
(2) (R)-2-Methylmalate => 2-Methylmaleate. (R)-2-Methylmalate <=> 2-Methylmaleate + H2O (R03896, EC 4.2.1.35). Catalysed by 3-isopropylmalate/(R)-2-methylmalate dehydratase large subunit: RN87_02000; 3-isopropylmalate/(R)-2-methylmalate dehydratase small subunit: leuD.
(3) 2-Methylmaleate => D-erythro-3-Methylmalate. 2-Methylmaleate + H2O <=> D-erythro-3-Methylmalate (R03898, EC 4.2.1.35). Catalysed by 3-isopropylmalate/(R)-2-methylmalate dehydratase large subunit: RN87_02000; 3-isopropylmalate/(R)-2-methylmalate dehydratase small subunit: leuD.
(4) D-erythro-3-Methylmalate => 2-Oxobutanoate. 2-Oxobutanoate + CO2 + NADH + H+ <=> D-erythro-3-Methylmalate + NAD+ (R00994, EC 1.1.1.85). Catalysed by 3-isopropylmalate dehydrogenase: RN87_02010.

Further reactions
  L-Aspartate => 4-Phospho-L-aspartate. ATP + L-Aspartate <=> ADP + 4-Phospho-L-aspartate (R00480, EC 2.7.2.4). Catalysed by aspartate kinase: RN87_06600.
  4-Phospho-L-aspartate => L-Aspartate 4-semialdehyde. L-Aspartate 4-semialdehyde + Orthophosphate + NADP+ <=> 4-Phospho-L-aspartate + NADPH + H+ (R02291, EC 1.2.1.11). Catalysed by aspartate-semialdehyde dehydrogenase: RN87_06580.
  Links 2-Oxoglutarate + L-Phenylalanine and L-Glutamate + Phenylpyruvate. L-Phenylalanine + 2-Oxoglutarate <=> Phenylpyruvate + L-Glutamate (R00694, EC 2.6.1.1). Catalysed by aspartate aminotransferase: RN87_08730.
  Links 2-Oxoglutarate + L-Tyrosine and L-Glutamate + 3-(4-Hydroxyphenyl)pyruvate. L-Tyrosine + 2-Oxoglutarate <=> 3-(4-Hydroxyphenyl)pyruvate + L-Glutamate (R00734, EC 2.6.1.1). Catalysed by aspartate aminotransferase: RN87_08730.
  Pyruvate => Acetyl-CoA. 2 Reduced ferredoxin + Acetyl-CoA + CO2 + 2 H+ <=> 2 Oxidized ferredoxin + Pyruvate + CoA (R01196, EC 1.2.7.1). Catalysed by pyruvate-ferredoxin/flavodoxin oxidoreductase: RN87_04680, RN87_08925.
  Pyruvate => Acetyl-CoA. Pyruvate + CoA + Oxidized flavodoxin <=> Acetyl-CoA + CO2 + Reduced flavodoxin (R10866, EC 1.2.8.1). Catalysed by pyruvate-ferredoxin/flavodoxin oxidoreductase: RN87_04680, RN87_08925.
  2-Oxobutanoate <=> (S)-2-Aminobutanoate. (S)-2-Aminobutanoate + 2-Oxoglutarate <=> 2-Oxobutanoate + L-Glutamate (R10991, EC 2.6.1.42). Catalysed by branched-chain amino acid aminotransferase: RN87_09830.
  Oxaloacetate <=> L-Aspartate. L-Aspartate + 2-Oxoglutarate <=> Oxaloacetate + L-Glutamate (R00355, EC 2.6.1.1). Catalysed by aspartate aminotransferase: RN87_08730.
  alpha-Isopropylmalate => (2R,3S)-3-Isopropylmalate. (2R,3S)-3-Isopropylmalate <=> alpha-Isopropylmalate (R10170, EC 4.2.1.33). Catalysed by 3-isopropylmalate/(R)-2-methylmalate dehydratase large subunit: RN87_02000; 3-isopropylmalate/(R)-2-methylmalate dehydratase small subunit: leuD.
  (2R,3S)-3-Isopropylmalate => 4-Methyl-2-oxopentanoate. (2R,3S)-3-Isopropylmalate + NAD+ <=> 4-Methyl-2-oxopentanoate + CO2 + NADH + H+ (R10052, EC 1.1.1.85). Catalysed by 3-isopropylmalate dehydrogenase: RN87_02010.
  4-Methyl-2-oxopentanoate <=> L-Leucine. L-Leucine + 2-Oxoglutarate <=> 4-Methyl-2-oxopentanoate + L-Glutamate (R01090, EC 2.6.1.42). Catalysed by branched-chain amino acid aminotransferase: RN87_09830.
  2-(2'-Methylthio)ethylmalic acid <=> 3-(2'-Methylthio)ethylmalic acid (R08620, EC 4.2.1.170). Catalysed by 3-isopropylmalate/(R)-2-methylmalate dehydratase large subunit: RN87_02000.
  Links 2-Oxo-5-methylthiopentanoic acid and Homomethionine. 2-Oxo-5-methylthiopentanoic acid + L-Amino acid <=> Homomethionine + 2-Oxo acid (R08622, EC 2.6.1.-). Catalysed by branched-chain amino acid aminotransferase: RN87_09830.
  2-(3'-Methylthio)propylmalic acid <=> 3-(3'-Methylthio)propylmalic acid (R08624, EC 4.2.1.170). Catalysed by 3-isopropylmalate/(R)-2-methylmalate dehydratase large subunit: RN87_02000.
  Links 2-Oxo-6-methylthiohexanoic acid and Dihomomethionine. 2-Oxo-6-methylthiohexanoic acid + L-Amino acid <=> Dihomomethionine + 2-Oxo acid (R08626, EC 2.6.1.-). Catalysed by branched-chain amino acid aminotransferase: RN87_09830.
  2-(4'-Methylthio)butylmalic acid <=> 3-(4'-Methylthio)butylmalic acid (R08628, EC 4.2.1.170). Catalysed by 3-isopropylmalate/(R)-2-methylmalate dehydratase large subunit: RN87_02000.
  2-(5'-Methylthio)pentylmalic acid <=> 3-(5'-Methylthio)pentylmalic acid (R08634, EC 4.2.1.170). Catalysed by 3-isopropylmalate/(R)-2-methylmalate dehydratase large subunit: RN87_02000.
  2-(6'-Methylthio)hexylmalic acid <=> 3-(6'-Methylthio)hexylmalic acid (R08641, EC 4.2.1.170). Catalysed by 3-isopropylmalate/(R)-2-methylmalate dehydratase large subunit: RN87_02000.
  2-(7'-Methylthio)heptylmalic acid <=> 3-(7'-Methylthio)heptylmalic acid (R08645, EC 4.2.1.170). Catalysed by 3-isopropylmalate/(R)-2-methylmalate dehydratase large subunit: RN87_02000.

The pathway described above: 2-Oxocarboxylic acid metabolism - Fusobacterium hwasookii
KEGG pathway fhw01210
Class: Pathway map

Modules complete in this genome
  Valine/isoleucine biosynthesis, pyruvate => valine / 2-oxobutanoate => isoleucine (M00019)
  Leucine biosynthesis, 2-oxoisovalerate => 2-oxoisocaproate (M00432)
  Pyruvate oxidation, pyruvate => acetyl-CoA (M00307)
